Organism: Homo sapiens
Category: Metabolic

Description
A triglyceride (TG, triacylglycerol, TAG, or triacylglyceride) is an ester derived from glycerol and three fatty acids. Triglycerides are the main constituents of body fat in humans and other animals, as well as vegetable fat. They are also present in the blood to enable the bidirectional transference of adipose fat and blood glucose from the liver, and are a major component of human skin oils. (Wikipedia) De novo biosynthesis of triglycerides is also known as the phosphatidic acid pathway, and it is mainly associated with the liver and adipose tissue. All membrane-localized enzymes are coloured dark green in the image. First, dihydroxyacetone phosphate (or glycerone phosphate) from glycolysis is used by the cytosolic enzyme glycerol-3-phosphate dehydrogenase [NAD(+)] to synthesize sn-glycerol 3-phosphate. Second, the mitochondrial outer membrane enzyme glycerol-3-phosphate acyltransferase esterifies an acyl-group to the sn-1 position of sn-glycerol 3-phosphate to form 1-acyl-sn-glycerol 3-phosphate (lysophosphatidic acid or LPA). The next three steps are localized to the endoplasmic reticulum membrane. The enzyme 1-acyl-sn-glycerol-3-phosphate acyltransferase converts LPA into phosphatidic acid (1,2-diacyl-sn-glycerol 3-phosphate) by esterifying an acyl-group to the sn-2 position of the glycerol backbone. Next, magnesium-dependent phosphatidate phosphatase catalyzes the conversion of phosphatidic acid into diacylglycerol. Last, the enzyme diacylglycerol O-acyltransferase synthesizes triacylglycerol from diacylglycerol and a fatty acyl-CoA.

Proteins
1-acyl-sn-glycerol-3-phosphate acyltransferase alpha (AGPAT1, Q99943); Diacylglycerol O-acyltransferase 1 (DGAT1, O75907); Glycerol-3-phosphate acyltransferase 1, mitochondrial (GPAM, Q9HCL2); Glycerol-3-phosphate dehydrogenase [NAD(+)], cytoplasmic (GPD1, P21695); Phosphatidate phosphatase LPIN1 (LPIN1, Q14693)

Metabolites
Coenzyme A; DG(18:2(9Z,12Z)/20:0/0:0); Dihydroxyacetone phosphate; Eicosanoyl-CoA; Eicosapentaenoyl-CoA; Glycerol 3-phosphate; Hydrogen Ion; LPA(18:2(9Z,12Z)/0:0); Linoleoyl-CoA; NAD; NADH; PA(18:2(9Z,12Z)/20:0); Phosphate; TG(18:2(9Z,12Z)/20:0/20:5(5Z,8Z,11Z,14Z,17Z)); Water

Steps
1. NADH + Dihydroxyacetone phosphate + Hydrogen Ion => NAD + Glycerol 3-phosphate; catalysed by Glycerol-3-phosphate dehydrogenase [NAD(+)], cytoplasmic (GPD1)
2. Linoleoyl-CoA + Glycerol 3-phosphate => Coenzyme A + LPA(18:2(9Z,12Z)/0:0); catalysed by Glycerol-3-phosphate acyltransferase 1, mitochondrial (GPAM)
3. Eicosanoyl-CoA + LPA(18:2(9Z,12Z)/0:0) => Coenzyme A + PA(18:2(9Z,12Z)/20:0); catalysed by 1-acyl-sn-glycerol-3-phosphate acyltransferase alpha (AGPAT1)
4. PA(18:2(9Z,12Z)/20:0) + Water => DG(18:2(9Z,12Z)/20:0/0:0) + Phosphate; catalysed by Phosphatidate phosphatase LPIN1 (LPIN1)
5. Eicosapentaenoyl-CoA + DG(18:2(9Z,12Z)/20:0/0:0) => Coenzyme A + TG(18:2(9Z,12Z)/20:0/20:5(5Z,8Z,11Z,14Z,17Z)); catalysed by Diacylglycerol O-acyltransferase 1 (DGAT1)

Linked pathways
Glycolysis via Dihydroxyacetone phosphate

References
PMID 18238778, PMID 21873652, PMID 16214399, PMID 8944226, PMID 24549054, PMID 7772607, PMID 14702039, PMID 17974005

Pathway: De Novo Triacylglycerol Biosynthesis TG(18:2(9Z,12Z)/20:0/20:5(5Z,8Z,11Z,14Z,17Z)) (SMP0024175, PW025050)